# Biosynthesis of various plant secondary metabolites - Bradyrhizobium sp. ORS 285
KEGG pathway bro00999
Organism: Bradyrhizobium sp. ORS 285 (Prokaryotes > Bacteria > Alphaproteobacteria > Bradyrhizobium)
The steps and any description are KEGG's general ones. This genome's genes are matched to them by orthology.
Class: Metabolism > Biosynthesis of other secondary metabolites

Reactions
L-Methionine => S-Adenosyl-L-methionine. Orthophosphate + Diphosphate + S-Adenosyl-L-methionine <=> ATP + L-Methionine + H2O (R00177, EC 2.5.1.6). Catalysed by S-adenosylmethionine synthetase: metK (BRAD285_1993).
cis-beta-D-Glucosyl-2-hydroxycinnamate => cis-2-Hydroxycinnamate. cis-beta-D-Glucosyl-2-hydroxycinnamate + H2O <=> cis-2-Hydroxycinnamate + D-Glucose (R04998, EC 3.2.1.21). Catalysed by beta-glucosidase: bglA (BRAD285_5825), BRAD285_3529.
3-Dehydroshikimate => 3,5-Dehydroshikimate. 3-Dehydroshikimate + NADP+ <=> 3,5-Dehydroshikimate + NADPH + H+ (R12885, EC 1.1.1.25). Catalysed by shikimate dehydrogenase: aroE (BRAD285_3018), aroE (BRAD285_5928).
